Lysine metabolism in Schlesneria paludicola DSM 18645
Subsystem of AGORA 1.03 Schlesneria paludicola DSM 18645, a genome-scale metabolic model of Schlesneria paludicola DSM 18645. It holds 9 reactions and 8 genes.

1. Lysine biosynthesis AAA pathway 2/AcetylCoA to Lysine (ACCOALYS2)
   N2-Acetyl-L-aminoadipyl-delta-phosphate + NADPH → N2-Acetyl-L-aminoadipate semialdehyde + NADP+ + phosphate  (cytosol)
   Genes: g.24393.CDS.3875

2. N-acetyl-L,L-diaminopimelate deacetylase (DAPDA), EC 3.5.1.47
   H2O + N6-Acetyl-LL-2,6-diaminoheptanedioate ⇌ LL-2,6-Diaminoheptanedioate + acetate  (cytosol)
   Genes: g.24393.CDS.2211

3. L,L-diaminopimelate aminotransferase (26DAPLLAT)
   LL-2,6-Diaminoheptanedioate + 2-Oxoglutarate ⇌ L-glutamate(1-) + H2O + H+ + 2,3,4,5-Tetrahydrodipicolinate  (cytosol)
   Genes: g.24393.CDS.325

4. Dihydrodipicolinate reductase (NADPH), reversible (DHDPRyr)
   2,3-Dihydrodipicolinate + H+ + NADPH ⇌ NADP+ + 2,3,4,5-Tetrahydrodipicolinate  (cytosol)

5. diaminopimelate epimerase (DAPE), EC 5.1.1.7
   LL-2,6-Diaminoheptanedioate ⇌ meso-2,6-Diaminoheptanedioate  (cytosol)
   Genes: g.24393.CDS.6074

6. diaminopimelate decarboxylase (DAPDC), EC 4.1.1.20
   meso-2,6-Diaminoheptanedioate + H+ → CO2 + L-lysinium(1+)  (cytosol)
   Genes: g.24393.CDS.3378 or g.24393.CDS.3169

7. lysine decarboxylase (LYSDC), EC 4.1.1.18
   H+ + L-lysinium(1+) → 1,5-Diaminopentane + CO2  (cytosol)
   Genes: g.24393.CDS.6306

8. N6-(L-1,3-Dicarboxypropyl)-L-lysine:NAD+ oxidoreductase (SACCD2), EC 1.5.1.7
   H2O + NAD+ + L-saccharopinate(1-) ⇌ 2-Oxoglutarate + H+ + L-lysinium(1+) + NADH  (cytosol)
   Genes: g.24393.CDS.3967

9. L-2-Amino-6-oxopimelate conversion to 2,3,4,5-Tetrahydrodipicolinate (spontaneous) (L2A6ODs)
   L-2-Amino-6-oxopimelate → H2O + H+ + 2,3,4,5-Tetrahydrodipicolinate  (cytosol)
   Genes: unknown gene